One subsystem of KBase model GCF_000240165.1, a genome-scale metabolic model of Streptantibioticus cattleyicolor NRRL 8057 = DSM 46488: 9 reactions and 5 genes.
The model file names no subsystems; reactions are grouped by the subsystem or pathway that their identifiers have in BiGG, VMH, KEGG or MetaCyc, so a group may be only a fragment of its pathway.

- D-Ribulose5-phosphate => Formate + H+ + 3-4-dihydroxy-2-butanone4-phosphate in the cytosol. D-ribulose 5-phosphate formate-lyase (L-3,4-dihydroxybutan-2-one 4-phosphate-forming) (EC 4.1.99.12), encoded by SCATT_RS25470.
- 4--1-D-Ribitylamino-5-aminouracil + 3-4-dihydroxy-2-butanone4-phosphate <=> 2 H2O + Phosphate + H+ + 6-7-Dimethyl-8--1-D-ribityllumazine in the cytosol. 5-amino-6-(D-ribitylamino)uracil butanedionetransferase (EC 2.5.1.78), encoded by SCATT_RS25475.
- H+ + 2 6-7-Dimethyl-8--1-D-ribityllumazine => Riboflavin + 4--1-D-Ribitylamino-5-aminouracil in the cytosol. 6,7-Dimethyl-8-(1-D-ribityl)lumazine:6,7-dimethyl-8-(1-D-ribityl)lumazine 2,3-butanediyltransferase (EC 2.5.1.9), encoded by SCATT_RS25460.
- ATP + Riboflavin <=> ADP + FMN + H+ in the cytosol. ATP:riboflavin 5'-phosphotransferase (EC 2.7.1.26), encoded by SCATT_RS21260.
- ATP + FMN => PPi + FAD in the cytosol. ATP:FMN adenylyltransferase (EC 2.7.7.2), encoded by SCATT_RS21260.
- 3 H2O + GTP => PPi + Formate + 3 H+ + 2,5-Diamino-6-(5'-phosphoribosylamino)-4-pyrimidineone in the cytosol. GTP 7,8-8,9-dihydrolase (diphosphate-forming) (EC 3.5.4.25), encoded by SCATT_RS25470.
- H2O + H+ + 2,5-Diamino-6-(5'-phosphoribosylamino)-4-pyrimidineone => NH3 + 5-Amino-6--5-phosphoribosylaminouracil in the cytosol. 2,5-Diamino-6-hydroxy-4-(5-phosphoribosylamino)-pyrimidine 2-aminohydrolase (EC 3.5.4.26), encoded by SCATT_RS25455.
- NADP + 5-Amino-6--5-phosphoribitylaminouracil <=> NADPH + H+ + 5-Amino-6--5-phosphoribosylaminouracil in the cytosol. 5-amino-6-(5-phosphoribitylamino)uracil:NADP+ 1'-oxidoreductase (EC 1.1.1.193), encoded by SCATT_RS25455.
- H2O + 5-Amino-6--5-phosphoribitylaminouracil => Phosphate + 4--1-D-Ribitylamino-5-aminouracil in the cytosol. pyrimidine phosphatase (EC 3.1.3.-, 3.1.3.104), no gene assigned.

Subsystem: Riboflavin metabolism